KBase model GCF_000007005.1: Glycerolipid metabolism
Organism: Saccharolobus solfataricus P2
3 reactions and 11 genes.
The model file names no subsystems; reactions are grouped by the subsystem or pathway that their identifiers have in BiGG, VMH, KEGG or MetaCyc, so a group may be only a fragment of its pathway.

1. glycerol:NAD+ 2-oxidoreductase, EC 1.1.1.6
   NADH + H+ + Glycerone => NAD + Glycerol  (cytosol)
   KEGG R01034

2. ATP:glycerol 3-phosphotransferase, EC 2.7.1.30
   ATP + Glycerol <=> ADP + H+ + Glycerol-3-phosphate  (cytosol)
   Genes: glpK and glpK
   KEGG R00847

3. Glycerol:NAD+ oxidoreductase, EC 1.1.1.-, 1.1.1.1, 1.1.1.21
   NAD + Glycerol <=> NADH + H+ + D-Glyceraldehyde  (cytosol)
   Genes: SSO_RS12125 and SSO_RS11360 and SSO_RS06010 and SSO_RS12150 and SSO_RS02365 and SSO_RS12105 and SSO_RS13600 and SSO_RS03840 and SSO_RS13960 and SSO_RS06370
   KEGG R01036

Genes: glpK, SSO_RS12125, SSO_RS11360, SSO_RS06010, SSO_RS12150, SSO_RS02365, SSO_RS12105, SSO_RS13600, SSO_RS03840, SSO_RS13960, SSO_RS06370